Metabolic pathways - Tomitella fengzijianii (part 3 of 8)
KEGG pathway toy01100
Organism: Tomitella fengzijianii (Prokaryotes > Bacteria > Actinomycetota > Tomitella)
Derived from the reference map by orthology, which does not show that the pathway is active here.

## Mycolic acid biosynthesis, meromycolic acid + alpha-carboxyacyl-CoA + trehalose => TMM => TDM/mAGP/GMM (module M00887, complete in this genome)
Step 2: New starting compound: Meromycolic acid <=> Meromycoloyl-[acp Pks13]. ATP + Meromycolic acid + Acyl-carrier protein <=> AMP + Diphosphate + Meromycoloyl-[acp Pks13] (R13274, EC 6.2.1.-). Catalysed by fatty acyl-AMP ligase FadD32: FO059_02180.
Step 3: Meromycoloyl-[acp Pks13] + Very-long-chain alpha-carboxyacyl-CoA + alpha,alpha-Trehalose <=> Trehalose mycolic-beta-ketoester. Meromycoloyl-[acp] + Very-long-chain alpha-carboxyacyl-CoA + alpha,alpha-Trehalose <=> Trehalose mycolic-beta-ketoester + CoA + CO2 + Acyl-carrier protein (R13275). Catalysed by polyketide synthase 13: FO059_02185.
Step 4: Trehalose mycolic-beta-ketoester <=> Trehalose monomycolate. Trehalose monomycolate + NADP+ <=> Trehalose mycolic-beta-ketoester + NADPH + H+ (R13276). Catalysed by mycolic acid reductase: FO059_13155.
Step 5: Trehalose monomycolate <=> Trehalose dimycolate. 2 Trehalose monomycolate <=> alpha,alpha-Trehalose + Trehalose dimycolate (R13277, EC 2.3.1.122). Catalysed by diacylglycerol O-acyltransferase / trehalose O-mycolyltransferase / mycolyltransferase Ag85: FO059_02160.
Step 6: From the product of step 4: Trehalose monomycolate <=> mAGP. Trehalose monomycolate + AGP <=> alpha,alpha-Trehalose + mAGP (R13278, EC 2.3.1.-). Catalysed by diacylglycerol O-acyltransferase / trehalose O-mycolyltransferase / mycolyltransferase Ag85: FO059_02160.
Step 7: From the product of step 4: Trehalose monomycolate + D-Glucose <=> Glucose monomycolate. Trehalose monomycolate + D-Glucose <=> alpha,alpha-Trehalose + Glucose monomycolate (R13280, EC 2.3.1.-). Catalysed by diacylglycerol O-acyltransferase / trehalose O-mycolyltransferase / mycolyltransferase Ag85: FO059_02160.

## Ornithine biosynthesis, glutamate => ornithine (module M00028, complete in this genome)
Step 1: L-Glutamate <=> N-Acetyl-L-glutamate. Acetyl-CoA + L-Glutamate <=> CoA + N-Acetyl-L-glutamate (R00259, EC 2.3.1.1). Catalysed by amino-acid N-acetyltransferase: FO059_10355; glutamate N-acetyltransferase / amino-acid N-acetyltransferase: argJ (FO059_11250); N-acetylglutamate synthase: FO059_14880.
Step 2: N-Acetyl-L-glutamate <=> N-Acetyl-L-glutamate 5-phosphate. ATP + N-Acetyl-L-glutamate <=> ADP + N-Acetyl-L-glutamate 5-phosphate (R02649, EC 2.7.2.8). Catalysed by acetylglutamate kinase: argB (FO059_11245).
Step 3: N-Acetyl-L-glutamate 5-phosphate <=> N-Acetyl-L-glutamate 5-semialdehyde. N-Acetyl-L-glutamate 5-semialdehyde + Orthophosphate + NADP+ <=> N-Acetyl-L-glutamate 5-phosphate + NADPH + H+ (R03443, EC 1.2.1.38). Catalysed by N-acetyl-gamma-glutamyl-phosphate reductase: FO059_11255.
Step 4: N-Acetyl-L-glutamate 5-semialdehyde <=> N-Acetylornithine. N-Acetylornithine + 2-Oxoglutarate <=> N-Acetyl-L-glutamate 5-semialdehyde + L-Glutamate (R02283, EC 2.6.1.11). Catalysed by acetylornithine/N-succinyldiaminopimelate aminotransferase: FO059_11240.
Step 5: N-Acetylornithine <=> L-Ornithine. N-Acetylornithine + L-Glutamate <=> L-Ornithine + N-Acetyl-L-glutamate (R02282, EC 2.3.1.35). Catalysed by glutamate N-acetyltransferase / amino-acid N-acetyltransferase: argJ.

## Guanine ribonucleotide biosynthesis, IMP => GDP,GTP (module M00050, complete in this genome)
Step 1: IMP <=> Xanthosine 5'-phosphate. IMP + NAD+ + H2O <=> Xanthosine 5'-phosphate + NADH + H+ (R01130, EC 1.1.1.205). Catalysed by IMP dehydrogenase: guaB (FO059_04170), FO059_04175.
Step 2: Xanthosine 5'-phosphate <=> GMP. ATP + Xanthosine 5'-phosphate + Ammonia <=> AMP + Diphosphate + GMP (R01230, EC 6.3.5.2). Catalysed by GMP synthase (glutamine-hydrolysing): guaA (FO059_04245). Alternatively: ATP + Xanthosine 5'-phosphate + L-Glutamine + H2O <=> AMP + Diphosphate + GMP + L-Glutamate (R01231, EC 6.3.5.2). Catalysed by GMP synthase (glutamine-hydrolysing): guaA.
Step 3: GMP <=> GDP. ATP + GMP <=> ADP + GDP (R00332, EC 2.7.4.8). Catalysed by guanylate kinase: FO059_09130.
Step 4: GDP <=> GTP. ATP + GDP <=> ADP + GTP (R00330, EC 2.7.4.6). Catalysed by nucleoside-diphosphate kinase: FO059_12895.

## Pyrimidine ribonucleotide biosynthesis, UMP => UDP/UTP,CDP/CTP (module M00052, complete in this genome)
Step 1: UMP <=> UDP. ATP + UMP <=> ADP + UDP (R00158, EC 2.7.4.22). Catalysed by uridylate kinase: FO059_10590.
Step 2: UDP <=> UTP. ATP + UDP <=> ADP + UTP (R00156, EC 2.7.4.6). Catalysed by nucleoside-diphosphate kinase: FO059_12895.
Step 3: UTP <=> CTP. ATP + UTP + Ammonia <=> ADP + Orthophosphate + CTP (R00571, EC 6.3.4.2). Catalysed by CTP synthase: FO059_08180. Alternatively: ATP + UTP + L-Glutamine + H2O <=> ADP + Orthophosphate + CTP + L-Glutamate (R00573, EC 6.3.4.2). Catalysed by CTP synthase: FO059_08180.
Step 4: CTP <=> CDP. ATP + CDP <=> ADP + CTP (R00570, EC 2.7.4.6). Catalysed by nucleoside-diphosphate kinase: FO059_12895.

## Ectoine biosynthesis, aspartate => ectoine (module M00033, complete in this genome)
Step 1: L-Aspartate <=> 4-Phospho-L-aspartate. Reaction R00480 (FO059_02550), as in step 1 of module M00016.
Step 2: 4-Phospho-L-aspartate <=> L-Aspartate 4-semialdehyde. Reaction R02291 (FO059_02555), as in step 2 of module M00016.
Step 3: L-Aspartate 4-semialdehyde <=> L-2,4-Diaminobutanoate. L-Glutamate + L-Aspartate 4-semialdehyde <=> 2-Oxoglutarate + L-2,4-Diaminobutanoate (R06977, EC 2.6.1.76). Catalysed by diaminobutyrate-2-oxoglutarate transaminase: ectB (FO059_12850).
Step 4: L-2,4-Diaminobutanoate <=> N(gamma)-Acetyldiaminobutyrate. L-2,4-Diaminobutanoate + Acetyl-CoA <=> N(gamma)-Acetyldiaminobutyrate + CoA (R06978, EC 2.3.1.178). Catalysed by L-2,4-diaminobutyric acid acetyltransferase: ectA (FO059_12845).
Step 5: N(gamma)-Acetyldiaminobutyrate <=> Ectoine. N(gamma)-Acetyldiaminobutyrate <=> H2O + Ectoine (R06979, EC 4.2.1.108). Catalysed by L-ectoine synthase: FO059_12855.

## NAD biosynthesis, aspartate => quinolinate => NAD (module M00115, complete in this genome)
Step 1: L-Aspartate <=> Iminoaspartate. L-Aspartate + Oxygen <=> Iminoaspartate + Hydrogen peroxide (R00481, EC 1.4.3.16). Catalysed by L-aspartate oxidase: FO059_11565.
Step 2: Iminoaspartate <=> Quinolinate. Quinolinate + 2 H2O + Orthophosphate <=> Iminoaspartate + Glycerone phosphate (R04292, EC 2.5.1.72). Catalysed by quinolinate synthase: nadA (FO059_11570).
Step 3: Quinolinate <=> Nicotinate D-ribonucleotide. Nicotinate D-ribonucleotide + Diphosphate + CO2 <=> Quinolinate + 5-Phospho-alpha-D-ribose 1-diphosphate (R03348, EC 2.4.2.19). Catalysed by nicotinate-nucleotide pyrophosphorylase (carboxylating): FO059_11560.
Step 4: Nicotinate D-ribonucleotide <=> Deamino-NAD+. ATP + Nicotinate D-ribonucleotide <=> Diphosphate + Deamino-NAD+ (R03005, EC 2.7.7.18). Catalysed by nicotinate-nucleotide adenylyltransferase: FO059_12815.
Step 5: Deamino-NAD+ <=> NAD+. ATP + Deamino-NAD+ + Ammonia <=> AMP + Diphosphate + NAD+ (R00189, EC 6.3.1.5). Catalysed by NAD+ synthase: nadE (FO059_13475).

## Coenzyme A biosynthesis, pantothenate => CoA (module M00120, complete in this genome)
Step 1: Pantothenate <=> D-4'-Phosphopantothenate. ATP + Pantothenate <=> ADP + D-4'-Phosphopantothenate (R03018, EC 2.7.1.33). Catalysed by type I pantothenate kinase: FO059_07065; type III pantothenate kinase: FO059_02975.
Step 2: D-4'-Phosphopantothenate <=> (R)-4'-Phosphopantothenoyl-L-cysteine. CTP + D-4'-Phosphopantothenate + L-Cysteine <=> CMP + Diphosphate + (R)-4'-Phosphopantothenoyl-L-cysteine (R04231, EC 6.3.2.5). Catalysed by phosphopantothenoylcysteine decarboxylase / phosphopantothenate---cysteine ligase: coaBC (FO059_09120).
Step 3: (R)-4'-Phosphopantothenoyl-L-cysteine <=> Pantetheine 4'-phosphate. (R)-4'-Phosphopantothenoyl-L-cysteine <=> Pantetheine 4'-phosphate + CO2 (R03269, EC 4.1.1.36). Catalysed by phosphopantothenoylcysteine decarboxylase / phosphopantothenate---cysteine ligase: coaBC.
Step 4: Pantetheine 4'-phosphate <=> Dephospho-CoA. ATP + Pantetheine 4'-phosphate <=> Diphosphate + Dephospho-CoA (R03035, EC 2.7.7.3). Catalysed by pantetheine-phosphate adenylyltransferase: coaD (FO059_10800).
Step 5: Dephospho-CoA <=> CoA. ATP + Dephospho-CoA <=> ADP + CoA (R00130, EC 2.7.1.24). Catalysed by dephospho-CoA kinase: FO059_11345.

## Galactofuranan biosynthesis, decaprenyl phosphate + UDP-GlcNAc (+ dTDP-Rha/UDP-Galf) => GL-5 (module M00888, complete in this genome)
Step 1: Decaprenol phosphate + UDP-N-acetyl-D-glucosamine <=> GlcNAc-pyrophosphoryldecaprenol. UDP-N-acetyl-D-glucosamine + Decaprenol phosphate <=> UMP + GlcNAc-pyrophosphoryldecaprenol (R12075, EC 2.7.8.35). Catalysed by UDP-GlcNAc:undecaprenyl-phosphate/decaprenyl-phosphate GlcNAc-1-phosphate transferase: FO059_08065.
Step 2: GlcNAc-pyrophosphoryldecaprenol + dTDP-L-rhamnose <=> Rhamnosyl-N-acetyl-glucosaminyl-decaprenyl diphosphate. dTDP-L-rhamnose + GlcNAc-pyrophosphoryldecaprenol <=> dTDP + Rhamnosyl-N-acetyl-glucosaminyl-decaprenyl diphosphate (R12077, EC 2.4.1.289). Catalysed by N-acetylglucosaminyl-diphospho-decaprenol L-rhamnosyltransferase: FO059_04810.
Step 3: Rhamnosyl-N-acetyl-glucosaminyl-decaprenyl diphosphate + UDP-alpha-D-galactofuranose <=> Glycolipid 3. UDP-alpha-D-galactofuranose + Rhamnosyl-N-acetyl-glucosaminyl-decaprenyl diphosphate <=> UDP + Glycolipid 3 (R12078, EC 2.4.1.287). Catalysed by rhamnopyranosyl-N-acetylglucosaminyl-diphospho-decaprenol beta-1,3/1,4-galactofuranosyltransferase: FO059_02255.
Step 4: Glycolipid 3 <=> Glycolipid 4. UDP-alpha-D-galactofuranose + Glycolipid 3 <=> UDP + Glycolipid 4 (R12079, EC 2.4.1.287). Catalysed by rhamnopyranosyl-N-acetylglucosaminyl-diphospho-decaprenol beta-1,3/1,4-galactofuranosyltransferase: FO059_02255.
Step 5: Glycolipid 4 <=> Glycolipid 5. UDP-alpha-D-galactofuranose + Glycolipid 4 <=> UDP + Glycolipid 5 (R12080, EC 2.4.1.288). Catalysed by galactofuranosylgalactofuranosylrhamnosyl-N-acetylglucosaminyl-diphospho-decaprenol beta-1,5/1,6-galactofuranosyltransferase: FO059_02140, FO059_02230.

## GABA (gamma-Aminobutyrate) shunt (module M00027, complete in this genome)
Step 1: L-Glutamate <=> 4-Aminobutanoate. L-Glutamate <=> 4-Aminobutanoate + CO2 (R00261, EC 4.1.1.15). Catalysed by glutamate decarboxylase: FO059_01670.
Step 2: 4-Aminobutanoate <=> Succinate semialdehyde. 4-Aminobutanoate + 2-Oxoglutarate <=> Succinate semialdehyde + L-Glutamate (R01648, EC 2.6.1.19). Catalysed by 4-aminobutyrate aminotransferase: FO059_17225; 4-aminobutyrate aminotransferase / (S)-3-amino-2-methylpropionate transaminase / 5-aminovalerate transaminase: gabT (FO059_01005).
Step 3: Succinate semialdehyde <=> Succinate. Succinate semialdehyde + NAD+ + H2O <=> Succinate + NADH + H+ (R00713, EC 1.2.1.16). Catalysed by succinate-semialdehyde dehydrogenase / glutarate-semialdehyde dehydrogenase: FO059_01820, FO059_05370, FO059_08455. Alternatively: Succinate semialdehyde + NADP+ + H2O <=> Succinate + NADPH + H+ (R00714, EC 1.2.1.16, 1.2.1.79). Catalysed by succinate-semialdehyde dehydrogenase / glutarate-semialdehyde dehydrogenase: FO059_01820, FO059_05370, FO059_08455.

## Methionine degradation (module M00035, complete in this genome)
Step 1: L-Methionine <=> S-Adenosyl-L-methionine. Orthophosphate + Diphosphate + S-Adenosyl-L-methionine <=> ATP + L-Methionine + H2O (R00177, EC 2.5.1.6). Catalysed by S-adenosylmethionine synthetase: FO059_09115.
Step 2: S-Adenosyl-L-methionine <=> S-Adenosyl-L-homocysteine. S-Adenosyl-L-methionine + DNA cytosine <=> S-Adenosyl-L-homocysteine + 5-Methylcytosine in DNA (R04858, EC 2.1.1.37). Catalysed by DNA (cytosine-5)-methyltransferase 1: FO059_01990.
Step 3: S-Adenosyl-L-homocysteine <=> L-Homocysteine. S-Adenosyl-L-homocysteine + H2O <=> Adenosine + L-Homocysteine (R00192, EC 3.13.2.1). Catalysed by adenosylhomocysteinase: FO059_04875.
Step 4: L-Serine + L-Homocysteine <=> L-Cystathionine. L-Serine + L-Homocysteine <=> L-Cystathionine + H2O (R01290, EC 4.2.1.22). Catalysed by cystathionine beta-synthase: FO059_06855.

## Adenine ribonucleotide biosynthesis, IMP => ADP,ATP (module M00049, complete in this genome)
Step 1: IMP <=> N6-(1,2-Dicarboxyethyl)-AMP. GTP + IMP + L-Aspartate <=> GDP + Orthophosphate + N6-(1,2-Dicarboxyethyl)-AMP (R01135, EC 6.3.4.4). Catalysed by adenylosuccinate synthase: FO059_15160.
Step 2: N6-(1,2-Dicarboxyethyl)-AMP <=> AMP. N6-(1,2-Dicarboxyethyl)-AMP <=> Fumarate + AMP (R01083, EC 4.3.2.2). Catalysed by adenylosuccinate lyase: FO059_05175.
Step 3: AMP <=> ADP. ATP + AMP <=> 2 ADP (R00127, EC 2.7.4.3). Catalysed by adenylate kinase: FO059_03870.
Step 4: ADP <=> ATP. ATP + NDP <=> ADP + Nucleoside triphosphate (R00331, EC 2.7.4.6). Catalysed by nucleoside-diphosphate kinase: FO059_12895.

## Assimilatory sulfate reduction, sulfate => H2S (module M00176, complete in this genome)
Step 1: Sulfate <=> Adenylyl sulfate. ATP + Sulfate <=> Diphosphate + Adenylyl sulfate (R00529, EC 2.7.7.4). Catalysed by bifunctional enzyme CysN/CysC: cysN (FO059_00650); sulfate adenylyltransferase subunit 1: FO059_12730; sulfate adenylyltransferase subunit 2: cysD (FO059_00645), FO059_12725.
Step 2: Adenylyl sulfate <=> 3'-Phosphoadenylyl sulfate. ATP + Adenylyl sulfate <=> ADP + 3'-Phosphoadenylyl sulfate (R00509, EC 2.7.1.25). Catalysed by bifunctional enzyme CysN/CysC: cysN.
Step 3: 3'-Phosphoadenylyl sulfate <=> Sulfite. Thioredoxin + 3'-Phosphoadenylyl sulfate <=> Thioredoxin disulfide + Sulfite + Adenosine 3',5'-bisphosphate (R02021, EC 1.8.4.8). Catalysed by phosphoadenosine phosphosulfate reductase: FO059_12720.
Step 4: Sulfite <=> Hydrogen sulfide. Hydrogen sulfide + 6 Oxidized ferredoxin + 3 H2O <=> Sulfite + 6 Reduced ferredoxin + 6 H+ (R00859, EC 1.8.7.1). Catalysed by sulfite reductase (ferredoxin): FO059_12715.

## Betaine biosynthesis, choline => betaine (module M00555, complete in this genome)
Step 1: Choline <=> Betaine aldehyde. Choline + Oxygen <=> Betaine aldehyde + Hydrogen peroxide (R01022, EC 1.1.3.17). Catalysed by choline oxidase: FO059_06125.
Step 2: Betaine aldehyde <=> Betaine. Betaine aldehyde + NAD+ + H2O <=> Betaine + NADH + 2 H+ (R02565, EC 1.2.1.8). Catalysed by betaine-aldehyde dehydrogenase: FO059_06130. Alternatively: Betaine aldehyde + NADP+ + H2O <=> Betaine + NADPH + 2 H+ (R02566, EC 1.2.1.8). Catalysed by betaine-aldehyde dehydrogenase: FO059_06130. Alternatively: Betaine aldehyde + Oxygen + H2O <=> Betaine + Hydrogen peroxide (R08211, EC 1.1.3.17). Catalysed by choline oxidase: FO059_06125.

## Glycine cleavage system (module M00621, complete in this genome)
Step 1: Glycine + Lipoylprotein <=> [Protein]-S8-aminomethyldihydrolipoyllysine + CO2 (R03425, EC 1.4.4.2). Catalysed by glycine cleavage system P protein (glycine dehydrogenase): gcvP (FO059_08290).
Step 2: [Protein]-S8-aminomethyldihydrolipoyllysine + Tetrahydrofolate <=> Dihydrolipoylprotein + 5,10-Methylenetetrahydrofolate + Ammonia (R04125, EC 2.1.2.10). Catalysed by glycine cleavage system T protein (aminomethyltransferase): gcvT (FO059_12045).
Step 3: Dihydrolipoylprotein <=> Lipoylprotein. Dihydrolipoylprotein + NAD+ <=> Lipoylprotein + NADH + H+ (R03815, EC 1.8.1.4). Catalysed by dihydrolipoyl dehydrogenase: lpdA.
Step 4: From the substrate of step 2: Glycine + Tetrahydrofolate <=> Ammonia + 5,10-Methylenetetrahydrofolate. Glycine + Tetrahydrofolate + NAD+ <=> 5,10-Methylenetetrahydrofolate + Ammonia + CO2 + NADH + H+ (R01221, EC 1.4.1.27). Catalysed by glycine cleavage system P protein (glycine dehydrogenase): gcvP; dihydrolipoyl dehydrogenase: lpdA; glycine cleavage system T protein (aminomethyltransferase): gcvT; glycine cleavage system H protein: gcvH (FO059_08265).

## Galactose degradation, Leloir pathway, galactose => alpha-D-glucose-1P (module M00632, complete in this genome)
Step 1: D-Galactose <=> alpha-D-Galactose (R10619, EC 5.1.3.3). Catalysed by aldose 1-epimerase: FO059_16260.
Step 2: alpha-D-Galactose <=> alpha-D-Galactose 1-phosphate. ATP + alpha-D-Galactose <=> ADP + alpha-D-Galactose 1-phosphate (R01092, EC 2.7.1.6). Catalysed by galactokinase: FO059_10535.
Step 3: alpha-D-Galactose 1-phosphate + UDP-glucose <=> UDP-alpha-D-galactose + D-Glucose 1-phosphate. UDP-glucose + alpha-D-Galactose 1-phosphate <=> D-Glucose 1-phosphate + UDP-alpha-D-galactose (R00955, EC 2.7.7.12). Catalysed by UDPglucose--hexose-1-phosphate uridylyltransferase: galT (FO059_10530).
Step 4: UDP-alpha-D-galactose <=> UDP-glucose. UDP-glucose <=> UDP-alpha-D-galactose (R00291, EC 5.1.3.2). Catalysed by UDP-glucose 4-epimerase: FO059_02800, galE (FO059_10120), FO059_14245.

## Catechol ortho-cleavage, catechol => 3-oxoadipate (module M00568, complete in this genome)
Step 1: Catechol <=> cis,cis-Muconate. Catechol + Oxygen <=> cis,cis-Muconate (R00817, EC 1.13.11.1). Catalysed by catechol 1,2-dioxygenase: catA (FO059_13945).
Step 2: cis,cis-Muconate <=> (S)-5-Oxo-2,5-dihydrofuran-2-acetate (R06989, EC 5.5.1.1). Catalysed by muconate cycloisomerase: FO059_13940.
Step 3: (S)-5-Oxo-2,5-dihydrofuran-2-acetate <=> 2-Oxo-2,3-dihydrofuran-5-acetate (R06990, EC 5.3.3.4). Catalysed by muconolactone D-isomerase: catC (FO059_13935).
Step 4: 2-Oxo-2,3-dihydrofuran-5-acetate <=> 3-Oxoadipate. 2-Oxo-2,3-dihydrofuran-5-acetate + H2O <=> 3-Oxoadipate (R02991, EC 3.1.1.24). Catalysed by 3-oxoadipate enol-lactonase: pcaD (FO059_12955).

## Leucine biosynthesis, 2-oxoisovalerate => 2-oxoisocaproate (module M00432, complete in this genome)
Step 1: 3-Methyl-2-oxobutanoic acid + Acetyl-CoA <=> alpha-Isopropylmalate. alpha-Isopropylmalate + CoA <=> Acetyl-CoA + 3-Methyl-2-oxobutanoic acid + H2O (R01213, EC 2.3.3.13). Catalysed by 2-isopropylmalate synthase: leuA (FO059_02530).
Step 2: alpha-Isopropylmalate => (2R,3S)-3-Isopropylmalate. alpha-Isopropylmalate <=> 2-Isopropylmaleate + H2O (R03968, EC 4.2.1.33). Catalysed by 3-isopropylmalate/(R)-2-methylmalate dehydratase large subunit: leuC (FO059_10885); 3-isopropylmalate/(R)-2-methylmalate dehydratase small subunit: leuD (FO059_10880). Then: (2R,3S)-3-Isopropylmalate <=> 2-Isopropylmaleate + H2O (R04001, EC 4.2.1.33). Catalysed by 3-isopropylmalate/(R)-2-methylmalate dehydratase large subunit: leuC; 3-isopropylmalate/(R)-2-methylmalate dehydratase small subunit: leuD.
Step 3: (2R,3S)-3-Isopropylmalate <=> 4-Methyl-2-oxopentanoate. (2R,3S)-3-Isopropylmalate + NAD+ <=> (2S)-2-Isopropyl-3-oxosuccinate + NADH + H+ (R04426, EC 1.1.1.85). Catalysed by 3-isopropylmalate dehydrogenase: FO059_10920. Then: 4-Methyl-2-oxopentanoate + CO2 <=> (2S)-2-Isopropyl-3-oxosuccinate (R01652). Non-enzymatic.

## dTDP-L-Rha biosynthesis, Glc-1P => dTDP-L-Rha (module M00793, complete in this genome)
Step 1: D-Glucose 1-phosphate <=> dTDP-glucose. dTTP + D-Glucose 1-phosphate <=> Diphosphate + dTDP-glucose (R02328, EC 2.7.7.24). Catalysed by glucose-1-phosphate thymidylyltransferase: rfbA (FO059_02815).
Step 2: dTDP-glucose <=> dTDP-4-oxo-6-deoxy-D-glucose. dTDP-glucose <=> dTDP-4-oxo-6-deoxy-D-glucose + H2O (R06513, EC 4.2.1.46). Catalysed by dTDP-glucose 4,6-dehydratase: rfbB (FO059_02805).
Step 3: dTDP-4-oxo-6-deoxy-D-glucose <=> dTDP-4-dehydro-beta-L-rhamnose (R06514, EC 5.1.3.13). Catalysed by dTDP-4-dehydrorhamnose 3,5-epimerase: FO059_02810, FO059_03990.
Step 4: dTDP-4-dehydro-beta-L-rhamnose <=> dTDP-L-rhamnose. dTDP-L-rhamnose + NADP+ <=> dTDP-4-dehydro-beta-L-rhamnose + NADPH + H+ (R02777, EC 1.1.1.133). Catalysed by dTDP-4-dehydrorhamnose reductase: rfbD (FO059_04805).

## Lipoic acid biosynthesis, plants and bacteria, octanoyl-ACP => dihydrolipoyl-E2/H (module M00881, complete in this genome)
Step 1: Octanoyl-[acp] <=> [Lipoyl-carrier protein E2]-N6-octanoyl-L-lysine. Octanoyl-[acp] + Lipoyl-carrier protein E2 <=> [Lipoyl-carrier protein E2]-N6-octanoyl-L-lysine + Acyl-carrier protein (R12427, EC 2.3.1.181). Catalysed by lipoyl(octanoyl) transferase: lipB (FO059_12070).
Step 2: [Lipoyl-carrier protein E2]-N6-octanoyl-L-lysine <=> Enzyme N6-(dihydrolipoyl)lysine. [Lipoyl-carrier protein E2]-N6-octanoyl-L-lysine + [Fe-S] cluster scaffold protein carrying a [4Fe-4S]2+ cluster + 2 S-Adenosyl-L-methionine + 2 Reduced [2Fe-2S] ferredoxin + 8 H+ <=> Enzyme N6-(dihydrolipoyl)lysine + [Fe-S] cluster scaffold protein + 2 Hydrogen sulfide + 4 Fe2+ + 2 L-Methionine + 2 5'-Deoxyadenosine + 2 Oxidized [2Fe-2S] ferredoxin (R12423, EC 2.8.1.8). Catalysed by lipoyl synthase: lipA (FO059_12075).
Step 3: From the substrate of step 1: Octanoyl-[acp] <=> [Glycine cleavage system H]-N6-octanoyl-L-lysine. Octanoyl-[acp] + Glycine cleavage system H <=> [Glycine cleavage system H]-N6-octanoyl-L-lysine + Acyl-carrier protein (R12428, EC 2.3.1.181). Catalysed by lipoyl(octanoyl) transferase: lipB.
Step 4: [Glycine cleavage system H]-N6-octanoyl-L-lysine <=> Dihydrolipoylprotein. [Glycine cleavage system H]-N6-octanoyl-L-lysine + [Fe-S] cluster scaffold protein carrying a [4Fe-4S]2+ cluster + 2 S-Adenosyl-L-methionine + 2 Reduced [2Fe-2S] ferredoxin + 8 H+ <=> Dihydrolipoylprotein + [Fe-S] cluster scaffold protein + 2 Hydrogen sulfide + 4 Fe2+ + 2 L-Methionine + 2 5'-Deoxyadenosine + 2 Oxidized [2Fe-2S] ferredoxin (R12424, EC 2.8.1.8). Catalysed by lipoyl synthase: lipA.

## Serine biosynthesis, glycerate-3P => serine (module M00020, complete in this genome)
Step 1: 3-Phospho-D-glycerate <=> 3-Phosphonooxypyruvate. 3-Phospho-D-glycerate + NAD+ <=> 3-Phosphonooxypyruvate + NADH + H+ (R01513, EC 1.1.1.95). Catalysed by D-3-phosphoglycerate dehydrogenase / 2-oxoglutarate reductase: FO059_10925.
Step 2: 3-Phosphonooxypyruvate <=> O-Phospho-L-serine. O-Phospho-L-serine + 2-Oxoglutarate <=> 3-Phosphonooxypyruvate + L-Glutamate (R04173, EC 2.6.1.52). Catalysed by phosphoserine aminotransferase: FO059_06090.
Step 3: O-Phospho-L-serine <=> L-Serine. O-Phospho-L-serine + H2O <=> L-Serine + Orthophosphate (R00582, EC 3.1.3.3). Catalysed by phosphoserine phosphatase: serB (FO059_13410).

## Proline biosynthesis, glutamate => proline (module M00015, complete in this genome)
Step 1: L-Glutamate <=> L-Glutamyl 5-phosphate. ATP + L-Glutamate <=> ADP + L-Glutamyl 5-phosphate (R00239, EC 2.7.2.11). Catalysed by glutamate 5-kinase: FO059_12870.
Step 2: L-Glutamyl 5-phosphate <=> L-Glutamate 5-semialdehyde. L-Glutamate 5-semialdehyde + Orthophosphate + NADP+ <=> L-Glutamyl 5-phosphate + NADPH + H+ (R03313, EC 1.2.1.41). Catalysed by glutamate-5-semialdehyde dehydrogenase: FO059_12830.
Step 3: L-Glutamate 5-semialdehyde <=> (S)-1-Pyrroline-5-carboxylate. L-Glutamate 5-semialdehyde <=> (S)-1-Pyrroline-5-carboxylate + H2O (R03314). Non-enzymatic.
Step 4: (S)-1-Pyrroline-5-carboxylate <=> L-Proline. L-Proline + NADP+ <=> (S)-1-Pyrroline-5-carboxylate + NADPH + H+ (R01251, EC 1.5.1.2). Catalysed by pyrroline-5-carboxylate reductase: proC (FO059_14260).

## Propanoyl-CoA metabolism, propanoyl-CoA => succinyl-CoA (module M00741, complete in this genome)
Step 1: Propanoyl-CoA <=> (S)-Methylmalonyl-CoA. ATP + Propanoyl-CoA + HCO3- <=> ADP + Orthophosphate + (S)-Methylmalonyl-CoA (R01859, EC 6.4.1.3). Catalysed by acetyl-CoA/propionyl-CoA/long-chain acyl-CoA carboxylase, biotin carboxylase, biotin carboxyl carrier protein: FO059_04690; propionyl-CoA/long-chain acyl-CoA carboxylase carboxyl transferase subunit: FO059_04725; acyl-CoA carboxylase epsilon subunit: FO059_04720.
Step 2: (S)-Methylmalonyl-CoA <=> (R)-Methylmalonyl-CoA. (R)-Methylmalonyl-CoA <=> (S)-Methylmalonyl-CoA (R02765, EC 5.1.99.1). Catalysed by methylmalonyl-CoA/ethylmalonyl-CoA epimerase: mce (FO059_11130).
Step 3: (R)-Methylmalonyl-CoA <=> Succinyl-CoA (R00833, EC 5.4.99.2). Catalysed by methylmalonyl-CoA mutase: scpA (FO059_08795), mutA (FO059_08800).

## Dissimilatory nitrate reduction, nitrate => ammonia (module M00530, complete in this genome)
Step 1: Nitrate <=> Nitrite. Nitrite + Acceptor + H2O <=> Nitrate + Reduced acceptor (R00798, EC 1.7.99.-). Catalysed by assimilatory nitrate reductase electron transfer subunit: FO059_00060; nitrate reductase / nitrite oxidoreductase, alpha subunit: FO059_03635; nitrate reductase / nitrite oxidoreductase, beta subunit: narH (FO059_03640); assimilatory nitrate reductase catalytic subunit: FO059_00065; nitrate reductase gamma subunit: narI (FO059_03650). Alternatively: Nitrate + Hydroquinone <=> Nitrite + Quinone + H2O (R09497, EC 1.7.5.1). Catalysed by nitrate reductase / nitrite oxidoreductase, alpha subunit: FO059_03635; nitrate reductase / nitrite oxidoreductase, beta subunit: narH; nitrate reductase gamma subunit: narI.
Step 2: Nitrite <=> Ammonia. Ammonia + 3 NAD+ + 2 H2O <=> Nitrite + 3 NADH + 3 H+ (R00787, EC 1.7.1.15). Catalysed by nitrite reductase (NADH) large subunit: nirB (FO059_00055); nitrite reductase (NADH) small subunit: nirD (FO059_00050).

## Phosphatidylethanolamine (PE) biosynthesis, PA => PS => PE (module M00093, complete in this genome)
Step 1: Phosphatidate <=> CDP-diacylglycerol. CTP + Phosphatidate <=> Diphosphate + CDP-diacylglycerol (R01799, EC 2.7.7.41). Catalysed by phosphatidate cytidylyltransferase: FO059_10580.
Step 2: CDP-diacylglycerol <=> Phosphatidylserine. CDP-diacylglycerol + L-Serine <=> CMP + Phosphatidylserine (R01800, EC 2.7.8.8). Catalysed by CDP-diacylglycerol---serine O-phosphatidyltransferase: FO059_14730.
Step 3: Phosphatidylserine <=> Phosphatidylethanolamine. Phosphatidylserine <=> Phosphatidylethanolamine + CO2 (R02055, EC 4.1.1.65). Catalysed by phosphatidylserine decarboxylase: FO059_14725.

## Arginine biosynthesis, ornithine => arginine (module M00844, complete in this genome)
Step 1: Carbamoyl phosphate + L-Ornithine <=> L-Citrulline. Carbamoyl phosphate + L-Ornithine <=> Orthophosphate + L-Citrulline (R01398, EC 2.1.3.3). Catalysed by ornithine carbamoyltransferase: argF (FO059_11235).
Step 2: L-Citrulline + L-Aspartate <=> N-(L-Arginino)succinate. ATP + L-Citrulline + L-Aspartate <=> AMP + Diphosphate + N-(L-Arginino)succinate (R01954, EC 6.3.4.5). Catalysed by argininosuccinate synthase: FO059_11225.
Step 3: N-(L-Arginino)succinate <=> L-Arginine + Fumarate. N-(L-Arginino)succinate <=> Fumarate + L-Arginine (R01086, EC 4.3.2.1). Catalysed by argininosuccinate lyase: argH (FO059_11220).

## Glycogen biosynthesis, glucose-1P => glycogen/starch (module M00854, complete in this genome)
Step 1: D-Glucose 1-phosphate <=> UDP-glucose. UTP + D-Glucose 1-phosphate <=> Diphosphate + UDP-glucose (R00289, EC 2.7.7.9). Catalysed by UTP--glucose-1-phosphate uridylyltransferase: FO059_06440.
Step 2: UDP-glucose <=> Amylose. UDP-glucose + Amylose <=> UDP + Amylose (R00292, EC 2.4.1.11). Catalysed by glycogen synthase: FO059_11060.
Step 3: From the substrate of step 1: D-Glucose 1-phosphate <=> ADP-glucose. Reaction R00948. No gene is listed for this step.
Step 4: ADP-glucose <=> Amylose. Reaction R02421. No gene is listed for this step.
Step 5: Amylose <=> Starch (R02110, EC 2.4.1.18). Catalysed by 1,4-alpha-glucan branching enzyme: glgB (FO059_11105); 1,4-alpha-glucan branching enzyme: FO059_11055.

## GDP-Man biosynthesis, Fru-6P => GDP-Man (module M01000, complete in this genome)
Step 1: D-Fructose 6-phosphate <=> D-Mannose 6-phosphate. D-Mannose 6-phosphate <=> D-Fructose 6-phosphate (R00772, EC 5.3.1.8). Catalysed by mannose-6-phosphate isomerase: manA (FO059_04865).
Step 2: D-Mannose 6-phosphate <=> D-Mannose 1-phosphate (R01818, EC 5.4.2.8). Catalysed by phosphomannomutase: FO059_04620, FO059_04850.
Step 3: D-Mannose 1-phosphate <=> GDP-mannose. GTP + D-Mannose 1-phosphate <=> Diphosphate + GDP-mannose (R00885, EC 2.7.7.13). Catalysed by mannose-1-phosphate guanylyltransferase: FO059_04815.

## Phosphate acetyltransferase-acetate kinase pathway, acetyl-CoA => acetate (module M00579, complete in this genome)
Step 1: Acetyl-CoA <=> Acetyl phosphate. Acetyl-CoA + Orthophosphate <=> CoA + Acetyl phosphate (R00230, EC 2.3.1.8). Catalysed by phosphate acetyltransferase: FO059_15020.
Step 2: Acetyl phosphate <=> Acetate. ATP + Acetate <=> ADP + Acetyl phosphate (R00315, EC 2.7.2.1). Catalysed by acetate kinase: FO059_15015.

## Meromycolic acid biosynthesis, initiation and elongation FAS II (KasA and KasB) (module M00886, partly present)
Step 1: Acetyl-CoA <=> Malonyl-CoA. ATP + Acetyl-CoA + HCO3- <=> ADP + Orthophosphate + Malonyl-CoA (R00742, EC 6.4.1.2). Catalysed by acetyl-CoA/propionyl-CoA/long-chain acyl-CoA carboxylase, biotin carboxylase, biotin carboxyl carrier protein: FO059_04690.
Step 2: Malonyl-CoA + Acyl-carrier protein <=> Malonyl-[acyl-carrier protein]. Malonyl-CoA + Acyl-carrier protein <=> CoA + Malonyl-[acyl-carrier protein] (R01626, EC 2.3.1.39, 2.3.1.-). Catalysed by [acyl-carrier-protein] S-malonyltransferase: FO059_12220; fatty acid synthase, bacteria type: FO059_13250.
Step 3: Long-chain acyl-CoA + Malonyl-[acyl-carrier protein] => Long-chain 3-oxoacyl-[acyl-carrier protein]. Long-chain acyl-CoA + Malonyl-[acyl-carrier protein] <=> Long-chain 3-oxoacyl-[acyl-carrier protein] + CoA + CO2 (R13257, EC 2.3.1.301). Catalysed by mycobacterial beta-ketoacyl-[acyl-carrier protein] synthase III: FO059_01830.
Step 4: From the product of step 2: Long-chain acyl-[acyl-carrier protein] + Malonyl-[acyl-carrier protein] => Long-chain 3-oxoacyl-[acyl-carrier protein]. Long-chain acyl-[acyl-carrier protein] + Malonyl-[acyl-carrier protein] <=> Long-chain 3-oxoacyl-[acyl-carrier protein] + CO2 + Acyl-carrier protein (R13258, EC 2.3.1.293). Catalysed by meromycolic acid 3-oxoacyl-[acyl-carrier protein] synthase I: FO059_12230.
Step 5: Long-chain 3-oxoacyl-[acyl-carrier protein] => Long-chain (3R)-3-hydroxyacyl-[acyl-carrier protein]. Long-chain (3R)-3-hydroxyacyl-[acyl-carrier protein] + NADP+ <=> Long-chain 3-oxoacyl-[acyl-carrier protein] + NADPH + H+ (R13259, EC 1.1.1.-). Catalysed by meromycolic acid 3-oxoacyl-[acyl-carrier protein] reductase: FO059_08850.
Step 6: Long-chain (3R)-3-hydroxyacyl-[acyl-carrier protein] => Long-chain trans-2-enoyl-[acyl-carrier protein]. Long-chain (3R)-3-hydroxyacyl-[acyl-carrier protein] <=> Long-chain trans-2-enoyl-[acyl-carrier protein] + H2O (R13260, EC 4.2.1.-). Catalysed by meromycolic acid (3R)-3-hydroxyacyl-[acyl-carrier protein] dehydratase HadA: FO059_03315; meromycolic acid (3R)-3-hydroxyacyl-[acyl-carrier protein] dehydratase HadB: FO059_03320.
Step 7: Long-chain trans-2-enoyl-[acyl-carrier protein] => Long-chain acyl-[acyl-carrier protein]. Long-chain acyl-[acyl-carrier protein] + NAD+ <=> Long-chain trans-2-enoyl-[acyl-carrier protein] + NADH + H+ (R13261, EC 1.3.1.118). Catalysed by meromycolic acid enoyl-[acyl-carrier protein] reductase: fabI (FO059_08845).
Step 8: From the product of step 2: Very-long-chain acyl-[acyl-carrier protein] + Malonyl-[acyl-carrier protein] => Very-long-chain 3-oxoacyl-[acyl-carrier protein]. Very-long-chain acyl-[acyl-carrier protein] + Malonyl-[acyl-carrier protein] <=> Very-long-chain 3-oxoacyl-[acyl-carrier protein] + CO2 + Acyl-carrier protein (R13262, EC 2.3.1.293). Catalysed by meromycolic acid 3-oxoacyl-[acyl-carrier protein] synthase I: FO059_12230.
